arg_ana (SBRG/MetPath): Alanine and Aspartate Metabolism
Organism: Escherichia coli str. K-12 substr. MG1655
9 reactions and 12 genes.

reaction | equation | compartment | EC | gene rule | PMID
ALAR: Alanine racemase | L-Alanine <-> D-Alanine | cytosol | 5.1.1.1 | dadX or alr | -
DAAD: D-Amino acid dehydrogenase | D-Alanine + FAD + H2O -> FADH2 + Ammonium + Pyruvate | cytosol | 1.4.99.1 | dadA | -
ALATA_L: L-alanine transaminase | 2-Oxoglutarate + L-Alanine <-> L-Glutamate + Pyruvate | cytosol | 2.6.1.2 | alaA or alaC | -
ASPTA: Aspartate transaminase | 2-Oxoglutarate + L-Aspartate <-> L-Glutamate + Oxaloacetate | cytosol | 2.6.1.1 | aspC | -
ASNNpp: L-asparaginase | L-Asparagine + H2O -> L-Aspartate + Ammonium | periplasm | 3.5.1.1, 3.5.1.38, 3.5.5.4 | ansB | -
ASNN: L-asparaginase | L-Asparagine + H2O -> L-Aspartate + Ammonium | cytosol | 3.5.1.1, 3.5.1.38, 3.5.5.4 | ansA or iaaA | -
ASNS1: Asparagine synthase (glutamine-hydrolysing) | L-Aspartate + ATP + L-Glutamine + H2O -> AMP + L-Asparagine + L-Glutamate + H+ + Diphosphate | cytosol | 6.3.5.4 | asnB | -
ASNS2: Asparagine synthetase | L-Aspartate + ATP + Ammonium -> AMP + L-Asparagine + H+ + Diphosphate | cytosol | 6.3.1.1, 6.3.5.4 | asnA | -
ASPT: L-aspartase | L-Aspartate -> Fumarate + Ammonium | cytosol | 4.3.1.1 | aspA | -

Genes: dadX, alr, alaA, alaC, ansA, iaaA, ansB, asnB, asnA, aspA, aspC, dadA